Amino sugar and nucleotide sugar metabolism in Pseudomonas aeruginosa
Subsystem of Pseudomonas_aeruginosa_F63912_SEED_model (liaochen1988/Source_code_for_Pseudomonas_Metabolomics_Paper), a genome-scale metabolic model of Pseudomonas aeruginosa. It holds 11 reactions and 10 genes.
The model file names no subsystems; reactions are grouped by the subsystem or pathway that their identifiers have in BiGG, VMH, KEGG or MetaCyc, so a group may be only a fragment of its pathway.

1. CDPglucose 4,6-hydro-lyase (rxn01750_c0), EC 4.2.1.45
   CDP-glucose -> H2O + CDP-4-dehydro-6-deoxy-D-glucose  (cytosol_0)
   Genes: fig|287.6618.peg.5818

2. N-Acetyl-D-glucosamine-6-phosphate amidohydrolase (rxn01484_c0), EC 3.5.1.25
   H2O + N-Acetyl-D-glucosamine 6-phosphate <-> Acetate + D-Glucosamine phosphate  (cytosol_0)
   Genes: fig|287.6618.peg.1296

3. D glucosamine 6 phosphate aminohydrolase ketol isomerizing (rxn00552_c0), EC 3.5.99.6
   H2O + D-Glucosamine phosphate -> NH3 + D-fructose-6-phosphate  (cytosol_0)
   Genes: fig|287.6618.peg.1295

4. D-Glucosamine 1-phosphate 1,6-phosphomutase (rxn01485_c0), EC 5.4.2.10
   D-Glucosamine1-phosphate <-> D-Glucosamine phosphate  (cytosol_0)
   Genes: fig|287.6618.peg.5447

5. UDP-N-acetyl-D-mannosamine:NAD+ 1-oxidoreductase (rxn02377_c0), EC 1.1.1.-, 1.1.1.336
   H2O + 2 NAD + UDP-N-acetyl-D-mannosamine <-> 2 NADH + 3 H+ + UDP-N-acetyl-D-mannosaminouronate  (cytosol_0)
   Genes: fig|287.6618.peg.1904

6. N-Acetyl-D-glucosamine 6-phosphate 2-epimerase (rxn01506_c0), EC 5.1.3.9
   N-Acetyl-D-glucosamine 6-phosphate <-> N-Acetylmannosamine 6-phosphate  (cytosol_0)
   Genes: fig|287.6618.peg.4232

7. UDP-N-acetylmuramate:NADP+ oxidoreductase (rxn02285_c0), EC 1.1.1.158, 1.3.1.98
   NADP + UDP-MurNAc <-> NADPH + H+ + UDP-N-acetylglucosamine enolpyruvate  (cytosol_0)
   Genes: fig|287.6618.peg.2085

8. Phosphoenolpyruvate UDP N acetyl D glucosamine 1 carboxyvinyl transferase (rxn00461_c0), EC 2.5.1.7
   UDP-N-acetylglucosamine + Phosphoenolpyruvate <-> Phosphate + UDP-N-acetylglucosamine enolpyruvate  (cytosol_0)
   Genes: fig|287.6618.peg.5017

9. Acetyl-CoA:D-glucosamine-1-phosphate N-acetyltransferase (rxn03638_c0), EC 2.3.1.157
   Acetyl-CoA + D-Glucosamine1-phosphate -> CoA + H+ + N-Acetyl-D-glucosamine1-phosphate  (cytosol_0)
   Genes: fig|287.6618.peg.6310 and fig|287.6618.peg.6310

10. UTP:N-acetyl-alpha-D-glucosamine-1-phosphate uridylyltransferase (rxn00293_c0), EC 2.7.7.23
   UTP + N-Acetyl-D-glucosamine1-phosphate <-> PPi + UDP-N-acetylglucosamine  (cytosol_0)
   Genes: fig|287.6618.peg.6310 and fig|287.6618.peg.6310

11. UDP-N-acetyl-D-glucosamine 4-epimerase (rxn00295_c0), EC 5.1.3.2, 5.1.3.7
   UDP-N-acetylglucosamine <-> UDP-N-acetyl-D-galactosamine  (cytosol_0)
   Genes: fig|287.6618.peg.939

Genes: fig|287.6618.peg.5818, fig|287.6618.peg.939, fig|287.6618.peg.1296, fig|287.6618.peg.1904, fig|287.6618.peg.1295, fig|287.6618.peg.4232, fig|287.6618.peg.2085, fig|287.6618.peg.5017, fig|287.6618.peg.6310, fig|287.6618.peg.5447